Valine, leucine and isoleucine biosynthesis in an organism or community that the file does not name
Subsystem of 1496.3080.PATRIC.KEGGprot.bhi (csbl/cdifficile_diet_interactions), a genome-scale metabolic model of an organism or community that the file does not name. It holds 13 reactions and 8 genes.
The model file names no subsystems; reactions are grouped by the subsystem or pathway that their identifiers have in BiGG, VMH, KEGG or MetaCyc, so a group may be only a fragment of its pathway.
Gene identifiers with a prefix, such as cdf:CD630_09890, appear to be sequence matches in KEGG and can belong to other species.

1. 2-Isopropylmalate Synthase (rxn30151_c), EC 2.3.3.13, 4.1.3.12
   3-Methyl-2-oxobutanoate + H2O + Acetyl-CoA => 2-Isopropylmalate + CoA + H+  (cytosol)
   Genes: cdf:CD630_09890 or csci:HDCHBGLK_03218

2. Isopropylmalate Isomerase (rxn27543_c), EC 4.2.1.33
   2-Isopropylmalate <=> 2-Isopropylmaleate + H2O  (cytosol)
   Genes: cdf:CD630_09900 or cdf:CD630_09910

3. Isopropylmalate Isomerase (rxn33015_c), EC 4.2.1.33
   3-Isopropylmalate <=> H2O + 2-Isopropylmaleate  (cytosol)
   Genes: cdf:CD630_09900 or cdf:CD630_09910

4. (R)-2-Methylmalate Hydro-Lyase (rxn32196_c), EC 4.2.1.35
   D-Citramalate <=> H2O + Citraconate  (cytosol)
   Genes: cdf:CD630_09900 or cdf:CD630_09910

5. 2-methylmaleate hydratase (rxn33387_c)
   Citraconate + H2O <=> D-erythro-3-Methylmalate  (cytosol)
   Genes: cdf:CD630_09900 or cdf:CD630_09910

6. (2R,3S)-3-methylmalate:NAD+ oxidoreductase (rxn32091_c), EC 1.1.1.85
   NAD + D-erythro-3-Methylmalate => NADH + CO2 + 2-Oxobutyrate  (cytosol)
   Genes: cdf:CD630_09920

7. Acetolactate Synthase (rxn27667_c), EC 2.2.1.6
   Pyruvate + H+ + 2-Oxobutyrate <=> CO2 + 2-Aceto-2-hydroxybutanoate  (cytosol)
   Genes: cdf:CD630_15660

8. (S)-2-Aceto-2-hydroxybutanoate:NADP+ oxidoreductase (isomerizing) (rxn32798_c), EC 1.1.1.86, 5.4.99.3
   2-Aceto-2-hydroxybutanoate <=> (R)-3-Hydroxy-3-methyl-2-oxopentanoate  (cytosol)
   Genes: cdc:CD196_1436

9. (R)-2,3-Dihydroxy-3-methylpentanoate:NADP+ oxidoreductase (rxn31982_c), EC 1.1.1.86
   2,3-Dihydroxy-3-methylvalerate + NADP <=> NADPH + H+ + (R)-3-Hydroxy-3-methyl-2-oxopentanoate  (cytosol)
   Genes: cdc:CD196_1436

10. (S)-2-Acetolactate methylmutase (rxn32500_c), EC 1.1.1.86, 5.4.99.3
   (2S)-2-hydroxy-2-methyl-3-oxobutanoate <=> 2-Oxo-3-hydroxyisovalerate  (cytosol)
   Genes: cdc:CD196_1436

11. (R)-2,3-Dihydroxy-3-methylbutanoate:NADP+ oxidoreductase (rxn31783_c), EC 1.1.1.86
   NADP + 2,3-Dihydroxy-isovalerate <=> NADPH + H+ + 2-Oxo-3-hydroxyisovalerate  (cytosol)
   Genes: cdc:CD196_1436

12. (2R,3S)-3-isopropylmalate:NAD+ oxidoreductase (rxn37956_c), EC 1.1.1.85
   NAD + 3-Isopropylmalate <=> 2-isopropyl-3-oxosuccinate + NADH + H+  (cytosol)
   Genes: cdf:CD630_09920

13. Dihydroxy-Acid Dehydratase (rxn27818_c), EC 4.2.1.9
   2,3-Dihydroxy-3-methylvalerate => H2O + 3MOP  (cytosol)
   Genes: cdf:CD630_20140